A KEGG organism pathway
Organism: Psychrobacter sp. KFRI-CH2-11 (Prokaryotes > Bacteria > other Gammaproteobacteria > Psychrobacter)
The steps and any description are KEGG's general ones. This genome's genes are matched to them by orthology.

## Genes
  AADH33_02410: D-alanine--D-alanine ligase [K01921; EC 6.3.2.4]
  alr (AADH33_07430): (GenBank) alanine racemase [K01775; EC 5.1.1.1]
  murF (AADH33_00705): (GenBank) UDP-N-acetylmuramoyl-tripeptide--D-alanyl-D-alanine ligase [K01929; EC 6.3.2.10]
  mraY (AADH33_00710): (GenBank) phospho-N-acetylmuramoyl-pentapeptide-transferase [K01000; EC 2.7.8.13]
  murG (AADH33_02400): (GenBank) undecaprenyldiphospho-muramoylpentapeptide beta-N-acetylglucosaminyltransferase [K02563; EC 2.4.1.227]

The pathway described above: Vancomycin resistance - Psychrobacter sp. KFRI-CH2-11
KEGG pathway psyk01502
Class: Human Diseases > Drug resistance: antimicrobial
